# Cardiolipin Biosynthesis CL(16:1(9Z)/16:1(9Z)/20:4(5Z,8Z,11Z,14Z)/20:4(5Z,8Z,11Z,14Z)) (SMP0098747, PW099770)

Organism: Drosophila melanogaster
Category: Metabolic

## Description
Cardiolipin (CL) is an important component of the inner mitochondrial membrane where it constitutes about 20% of the total lipid composition. It is essential for the optimal function of numerous enzymes that are involved in mitochondrial energy metabolism (Wikipedia). Cardiolipin biosynthesis occurs mainly in the mitochondria, but there also exists an alternative synthesis route for CDP-diacylglycerol that takes place in the endoplasmic reticulum. This second route may supplement this pathway. All membrane-localized enzymes are coloured dark green in the image. First, dihydroxyacetone phosphate (or glycerone phosphate) from glycolysis is used by the cytosolic enzyme glycerol-3-phosphate dehydrogenase [NAD(+)] to synthesize sn-glycerol 3-phosphate. Second, the mitochondrial outer membrane enzyme glycerol-3-phosphate acyltransferase esterifies an acyl-group to the sn-1 position of sn-glycerol 3-phosphate to form 1-acyl-sn-glycerol 3-phosphate (lysophosphatidic acid or LPA). Third, the enzyme 1-acyl-sn-glycerol-3-phosphate acyltransferase converts LPA into phosphatidic acid (PA or 1,2-diacyl-sn-glycerol 3-phosphate) by esterifying an acyl-group to the sn-2 position of the glycerol backbone. PA is then transferred to the inner mitochondrial membrane to continue cardiolipin synthesis. Fourth, magnesium-dependent phosphatidate cytidylyltransferase catalyzes the conversion of PA into CDP-diacylglycerol. Fifth, CDP-diacylglycerol--glycerol-3-phosphate 3-phosphatidyltransferase synthesizes phosphatidylglycerophosphate (PGP). Sixth, phosphatidylglycerophosphatase and protein-tyrosine phosphatase dephosphorylates PGP to form phosphatidylglycerol (PG). Last, cardiolipin synthase catalyzes the synthesis of cardiolipin by transferring a phosphatidyl group from a second CDP-diacylglycerol to PG. It requires a divalent metal cation cofactor.

## Proteins
Phosphatidate cytidylyltransferase (CdsA-RA, B6IDT4); BcDNA.GH07066 (mino, Q9Y137); 1-acyl-sn-glycerol-3-phosphate acyltransferase (Agpat1, Q9VYJ4); Glycerol-3-phosphate dehydrogenase [NAD(+)], cytoplasmic (Gpdh, Q9VML0); CDP-diacylglycerol--glycerol-3-phosphate 3-phosphatidyltransferase (PL D, Q9VE36); Phosphatidylglycerophosphatase and protein-tyrosine phosphatase 1 (PTPMT1, Q9VCI6); Probable cardiolipin synthase (CMP-forming) (CLS, Q9VBN4)

## Metabolites
CDP-DG(16:1(9Z)/16:1(9Z)); CDP-DG(20:4(5Z,8Z,11Z,14Z)/20:4(5Z,8Z,11Z,14Z)); CL(16:1(9Z)/16:1(9Z)/20:4(5Z,8Z,11Z,14Z)/20:4(5Z,8Z,11Z,14Z)); Coenzyme A; Cytidine monophosphate; Cytidine triphosphate; Dihydroxyacetone phosphate; Glycerol 3-phosphate; Hydrogen Ion; LPA(16:1(9Z)/0:0); NAD; NADH; PA(16:1(9Z)/16:1(9Z)); PG(16:1(9Z)/16:1(9Z)); PGP(16:1(9Z)/16:1(9Z)); Palmitoleyl-CoA; Phosphate; Pyrophosphate; Water

## Reactions and transport
1. NADH + Dihydroxyacetone phosphate + Hydrogen Ion => NAD + Glycerol 3-phosphate; catalysed by Glycerol-3-phosphate dehydrogenase [NAD(+)], cytoplasmic (Gpdh)
2. Palmitoleyl-CoA + Glycerol 3-phosphate => Coenzyme A + LPA(16:1(9Z)/0:0); catalysed by BcDNA.GH07066 (mino)
3. LPA(16:1(9Z)/0:0) + Palmitoleyl-CoA => Coenzyme A + PA(16:1(9Z)/16:1(9Z)); catalysed by 1-acyl-sn-glycerol-3-phosphate acyltransferase (Agpat1)
4. Transport: PA(16:1(9Z)/16:1(9Z)) [Mitochondrial Outer Membrane] => PA(16:1(9Z)/16:1(9Z)) [Mitochondrial Inner Membrane]
5. Cytidine triphosphate + PA(16:1(9Z)/16:1(9Z)) => CDP-DG(16:1(9Z)/16:1(9Z)) + Pyrophosphate; catalysed by Phosphatidate cytidylyltransferase (CdsA-RA); EC 2.7.7.41
6. CDP-DG(16:1(9Z)/16:1(9Z)) + Glycerol 3-phosphate => Cytidine monophosphate + PGP(16:1(9Z)/16:1(9Z)); catalysed by CDP-diacylglycerol--glycerol-3-phosphate 3-phosphatidyltransferase (PL D); EC 2.7.8.5
7. PGP(16:1(9Z)/16:1(9Z)) + Water => PG(16:1(9Z)/16:1(9Z)) + Phosphate; catalysed by Phosphatidylglycerophosphatase and protein-tyrosine phosphatase 1 (PTPMT1)
8. PG(16:1(9Z)/16:1(9Z)) + CDP-DG(20:4(5Z,8Z,11Z,14Z)/20:4(5Z,8Z,11Z,14Z)) => Cytidine monophosphate + CL(16:1(9Z)/16:1(9Z)/20:4(5Z,8Z,11Z,14Z)/20:4(5Z,8Z,11Z,14Z)); catalysed by Probable cardiolipin synthase (CMP-forming) (CLS)

## Linked pathways
Glycolysis via Dihydroxyacetone phosphate